Saccharomyces cerevisiae S288c (NBISweden/workshop_omics_integration): Exchange and demand reactions
Organism: Saccharomyces cerevisiae S288C
164 reactions.

Boundary reactions, extracellular space, leaves the system: 1 3 beta D Glucan; 2 Hydroxybutyrate; 2 methylbutyl acetate; 2 methylbutyraldehyde; 2 methyl 1 butanol; 2 methylpropanal; 2 phenylethanol; 3-Carboxy-3-hydroxy-4-methylpentanoate; 3 Methylbutanal; (S)-3-Methyl-2-oxopentanoate; 4-Aminobutanoate; 4-Aminobenzoate; 5-Amino-4-oxopentanoate; 8-Amino-7-oxononanoate; N N bisformyl dityrosine; L Arabinitol; Acetate; Acetaldehyde; Acetic ester; Adenine; Adenosine; 2-Oxoglutarate; L-Alanine; Allantoin; Allantoate; S-Adenosyl-L-methionine; D Arabinose; L-Arabinose; L-Arginine; L-Asparagine; L-Aspartate; R R 2 3 Butanediol; Biotin; Choline; Citrate; CO2; L-Carnitine; Cytosine; L-Cysteine; Cytidine; Deoxyadenosine; 7,8-Diaminononanoate; Decanoate (n-C10:0); Deoxycytidine; Dodecanoate (n-C12:0); Deoxyguanosine; Deoxyinosine; DTTP; Deoxyuridine; Episterol; Episterol ester yeast specific; Ergosterol; Ergosterol ester yeast specific; Ethanolamine; Ethanol; Fecosterol; Fecosterol ester yeast specific; FMN; Formate; D-Fructose; Fumarate; Sn-Glycero-3-phosphocholine; Sn-Glycero-3-phospho-1-inositol; D-Galactose; D-Galacturonate; D-Glucosamine 6-phosphate; Glycolaldehyde; L-Glutamine; L-Glutamate; Glyoxylate; Glycine; Glycerol; Guanosine; Oxidized glutathione; Reduced glutathione; Guanine; Hexadecanoate (n-C16:0); Hexadecenoate (n-C16:1); Hexacosanoate n C260; L-Histidine; Hypoxanthine; Isoamyl acetate; Isoamyl alcohol; Isobutyl acetate; Isobutyl alcohol; Indole 3 acetaldehyde; L-Isoleucine; Indole 3 ethanol; Myo-Inositol; Inosine; D-Lactate; L-Lactate; Lanosterol; Lanosterol ester yeast specific; L-Leucine; L-Lysine; L-Malate; Maltose; D-Mannose; Melibiose; L-Methionine; S-Methyl-L-methionine; Nicotinate; Nicotinamide adenine dinucleotide phosphate; NMN; Oxaloacetate; Octadecanoate (n-C18:0); Octadecenoate (n-C18:1); Octadecadienoate n C182; Ornithine; Phenylacetaldehyde; Adenosine 3',5'-bisphosphate; Phosphatidylcholine yeast specific; Pectin; Peptide; L-Phenylalanine; Phenethyl acetate; (R)-Pantothenate; L-Proline; Phosphatidyl 1D myo inositol yeast specific; Putrescine; Pyruvate; D-Ribose; Riboflavin; D-Sorbitol; L Sorbitol; L-Serine; Sulfite; Spermidine; Spermine; L Sorbose; Succinate; Sucrose; Taurine; Thiamin; Thiamin monophosphate; Thiamine diphosphate; L-Threonine; Thymine; Thymidine; Trehalose; L-Tryptophan; Tetradecanoate (n-C14:0); L-Tyrosine; Uracil; Urea; Uridine; L-Valine; Xanthine; Xanthosine.
Boundary reactions, extracellular space, leaves the system: D-Xylose; Xylitol; Zymosterol; Zymosterol ester yeast specific.
Boundary reactions, extracellular space, both ways: Fe2+; D-Glucose; H2O; H+; Potassium; Sodium; Ammonium; O2; Phosphate; Sulfate.